L-phenylalanine biosynthesis I in Diaphorobacter nitroreducens
Subsystem of Diaphorobacter-nitroreducens (paromita98/RECONSTRUCTION-OF-GENOME-SCALE-METABOLIC-MODEL), a genome-scale metabolic model of Diaphorobacter nitroreducens. It holds 6 reactions and 1 gene.

1. L-Tryptophan:2-oxoglutarate aminotransferase, EC 2.6.1.1, 2.6.1.57, 2.6.1.27
   2-Oxoglutarate + L-Tryptophan <=> L-Glutamate + Indolepyruvate  (cytosol)
   Genes: NZ_CP016278_1_1313498_1314667

2. L-Phenylalanine:2-oxoglutarate aminotransferase, EC 2.6.1.57
   2-Oxoglutarate + L-Phenylalanine <=> L-Glutamate + Phenylpyruvate  (cytosol)
   Genes: NZ_CP016278_1_1313498_1314667

3. 5-Hydroxy-L-tryptophan:2-oxoglutarate aminotransferase, EC 2.6.1.1, 2.6.1.57, 2.6.1.27
   2-Oxoglutarate + 5-Hydroxy-L-tryptophan <=> L-Glutamate + 5-Hydroxyindolepyruvate  (cytosol)
   Genes: NZ_CP016278_1_1313498_1314667

4. L-arogenate hydro-lyase (decarboxylating; L-phenylalanine-forming), EC 4.2.1.51
   H+ + Pretyrosine => H2O + CO2 + L-Phenylalanine  (cytosol)

5. Chorismate pyruvatemutase, EC 5.4.99.5
   Chorismate => Prephenate  (cytosol)

6. prephenate hydro-lyase (decarboxylating; phenylpyruvate-forming), EC 4.2.1.51
   H+ + Prephenate => H2O + CO2 + Phenylpyruvate  (cytosol)